One subsystem of EMBL GEMs Bifidobacterium choerinum LMG 10510, a genome-scale metabolic model of Bifidobacterium choerinum LMG 10510: 19 reactions and 19 genes.
The model file names no subsystems; reactions are grouped by the subsystem or pathway that their identifiers have in BiGG, VMH, KEGG or MetaCyc, so a group may be only a fragment of its pathway.

1. 3-deoxy-D-arabino-heptulosonate 7-phosphate synthetase, EC 2.5.1.54
   D-Erythrose 4-phosphate + H2O + Phosphoenolpyruvate → 2-Dehydro-3-deoxy-D-arabino-heptonate 7-phosphate + Phosphate  (cytosol)
   Genes: WP_024541011.1 or WP_024541013.1

2. 3-dehydroquinate synthase, EC 4.2.3.4
   2-Dehydro-3-deoxy-D-arabino-heptonate 7-phosphate → 3-Dehydroquinate + Phosphate  (cytosol)
   Genes: WP_051354927.1

3. 3-dehydroquinate dehydratase, irreversible, EC 4.2.1.10
   3-Dehydroquinate → 3-Dehydroshikimate + H2O  (cytosol)
   Genes: WP_024541243.1 or WP_024541399.1

4. Shikimate dehydrogenase, EC 1.1.1.282
   3-Dehydroshikimate + H+ + NADPH ⇌ NADP+ + Shikimate  (cytosol)
   Genes: WP_024541326.1

5. Shikimate kinase, EC 2.7.1.71
   ATP + Shikimate → ADP + H+ + Shikimate 5-phosphate  (cytosol)

6. 3-phosphoshikimate 1-carboxyvinyltransferase, EC 2.5.1.19
   Phosphoenolpyruvate + Shikimate 5-phosphate ⇌ 5-O-(1-Carboxyvinyl)-3-phosphoshikimate + Phosphate  (cytosol)
   Genes: WP_081707903.1

7. Chorismate synthase, EC 4.2.3.5
   5-O-(1-Carboxyvinyl)-3-phosphoshikimate → Chorismate + Phosphate  (cytosol)
   Genes: WP_024541401.1

8. Anthranilate synthase, EC 4.1.3.27
   Chorismate + L-Glutamine → Anthranilate + L-Glutamate + H+ + Pyruvate  (cytosol)
   Genes: WP_024540442.1 or WP_024541303.1

9. Anthranilate phosphoribosyltransferase, EC 2.4.2.18
   Anthranilate + 5-Phospho-alpha-D-ribose 1-diphosphate → Diphosphate + N-(5-Phospho-D-ribosyl)anthranilate  (cytosol)
   Genes: WP_024540531.1

10. Phosphoribosylanthranilate isomerase (irreversible), EC 5.3.1.24
   N-(5-Phospho-D-ribosyl)anthranilate → 1-(2-Carboxyphenylamino)-1-deoxy-D-ribulose 5-phosphate  (cytosol)

11. Indole-3-glycerol-phosphate synthase, EC 4.1.1.48
   1-(2-Carboxyphenylamino)-1-deoxy-D-ribulose 5-phosphate + H+ → C'-(3-Indolyl)-glycerol 3-phosphate + CO2 + H2O  (cytosol)

12. Tryptophan synthase (indoleglycerol phosphate), EC 4.2.1.20
   C'-(3-Indolyl)-glycerol 3-phosphate + L-Serine → Glyceraldehyde 3-phosphate + H2O + L-Tryptophan  (cytosol)
   Genes: WP_024541306.1 and WP_024541307.1

13. Tryptophan synthase (indoleglycerol phosphate), EC 4.2.1.20
   C'-(3-Indolyl)-glycerol 3-phosphate → Glyceraldehyde 3-phosphate + Indole  (cytosol)
   Genes: WP_024541306.1 and WP_024541307.1

14. Tryptophan synthase (indole), EC 4.2.1.20
   Indole + L-Serine → H2O + L-Tryptophan  (cytosol)
   Genes: WP_024541306.1 and WP_024541307.1

15. Phenylalanine transaminase, EC 2.6.1.9
   2-Oxoglutarate + L-Phenylalanine ⇌ L-Glutamate + Phenylpyruvate  (cytosol)
   Genes: WP_024540699.1 or WP_024541316.1 or WP_024541622.1 or WP_033491247.1

16. Tyrosine transaminase, EC 2.6.1.1, 2.6.1.5, 2.6.1.57
   2-Oxoglutarate + L-Tyrosine ⇌ 3-(4-Hydroxyphenyl)pyruvate + L-Glutamate  (cytosol)
   Genes: WP_024540699.1 or WP_024541316.1 or WP_024541622.1 or WP_033491247.1

17. Chorismate mutase, EC 5.4.99.5
   Chorismate → Prephenate  (cytosol)

18. Prephenate dehydrogenase, EC 1.3.1.12
   NAD+ + Prephenate → 3-(4-Hydroxyphenyl)pyruvate + CO2 + NADH  (cytosol)
   Genes: WP_051354857.1

19. Prephenate dehydratase, EC 4.2.1.91
   H+ + Prephenate → CO2 + H2O + Phenylpyruvate  (cytosol)
   Genes: WP_024540581.1

Genes: WP_024540531.1, WP_024540442.1, WP_024541303.1, WP_024541401.1, WP_024541011.1, WP_024541013.1, WP_051354927.1, WP_024541243.1, WP_024541399.1, WP_024540699.1, WP_024541316.1, WP_024541622.1, WP_033491247.1, WP_051354857.1, WP_024540581.1, WP_081707903.1, WP_024541326.1, WP_024541306.1, WP_024541307.1

Subsystem: Tyrosine, Tryptophan, and Phenylalanine Metabolism